One subsystem of 333849.47 (emmamglass/PATHGENN), a genome-scale metabolic model of Enterococcus faecium DO: 9 reactions and 9 genes.
The model file names no subsystems; reactions are grouped by the subsystem or pathway that their identifiers have in BiGG, VMH, KEGG or MetaCyc, so a group may be only a fragment of its pathway.
Gene identifiers with a prefix, such as efc:EFAU004_01067, appear to be sequence matches in KEGG and can belong to other species.

- Bactoprenyl diphosphate + H2O => Undecaprenylphosphate + Phosphate + 2 H+ in the cytosol. Undecaprenyl-diphosphate phosphohydrolase (EC 3.6.1.27), encoded by efc:EFAU004_01067 or byl:A4V09_11710 or cari:FNU76_10650 or efc:EFAU004_02585.
- UDPMurAc(oyl-L-Ala-D-gamma-Glu-L-Lys-D-Ala-D-Ala) + Undecaprenylphosphate <=> MurAc(oyl-L-Ala-D-gamma-Glu-L-Lys-D-Ala-D-Ala)-diphospho- undecaprenol + UMP in the cytosol. Udpmurac(Oyl-L-Ala-D-Gamma-Glu-L-Lys-D-Ala-D-Ala):Undecaprenyl-Phosphate Phospho-N-Acetylmuramoyl-Pentapeptide-Transferase (EC 2.7.8.13), encoded by efc:EFAU004_00766.
- Undecaprenylphosphate + UDP-N-acetylmuramoyl-L-alanyl-D-glutamyl-6-carboxy-L-lysyl-D-alanyl- D-alanine <=> UMP + Undecaprenyl-diphospho-N-acetylmuramoyl-L-alanyl-D-glutamyl-meso-2-6-diaminopimeloyl-D-alanyl-D-alanine in the cytosol. Udp-N-Acetylmuramoyl-L-Alanyl-Gamma-D-Glutamyl-Meso-2,6-Diaminopimeloyl-D-Alanyl-D-Alanine:Undecaprenyl-Phosphate Phospho-N-Acetylmuramoyl-Pentapeptide-Transferase (EC 2.7.8.13), encoded by efc:EFAU004_00766.
- Undecaprenyl-diphospho-N-acetylmuramoyl-L-alanyl-D-glutamyl-meso-2-6-diaminopimeloyl-D-alanyl-D-alanine + UDP-N-acetylglucosamine <=> Undecaprenyl-diphospho-N-acetylmuramoyl--N-acetylglucosamine-L-ala-D-glu-meso-2-6-diaminopimeloyl-D-ala-D-ala + UDP in the cytosol. Udp-N-Acetyl-D-Glucosamine:Undecaprenyl-Diphospho-N-Acetylmuramoyl-L-Alanyl-Gamma-D-Glutamyl-Meso-2,6-Diaminopimeloyl-D-Alanyl-D-Alanine 4-Beta-N-Acetylglucosaminlytransferase (EC 2.4.1.227), encoded by efc:EFAU004_00768.
- MurAc(oyl-L-Ala-D-gamma-Glu-L-Lys-D-Ala-D-Ala)-diphospho- undecaprenol + UDP-N-acetylglucosamine <=> Undecaprenyl-diphospho-N-acetylmuramoyl-(N-acetylglucosamine)-L-alanyl-gamma-D-glutamyl-L-lysyl-D-alanyl-D-alanine + UDP in the cytosol. Udp-N-Acetyl-D-Glucosamine:N-Acetyl-Alpha-D-Muramyl(Oyl-L-Ala-Gamma-D-Glu-L-Lys-D-Ala-D-Ala)-Diphosphoundecaprenol 4-Beta-N-Acetylglucosaminlytransferase (EC 2.4.1.227), encoded by efc:EFAU004_00768.
- ATP + L-Lysine + UDP-N-acetylmuramoyl-L-alanyl-D-glutamate => UDP-N-acetylmuramoyl-L-alanyl-D-glutamyl-L-lysine + ADP + Phosphate + H+ in the cytosol. Udp-N-Acetylmuramoyl-L-Alanyl-D-Glutamate:L-Lysine Gamma-Ligase (Adp-Forming) (EC 6.3.2.7), encoded by efc:EFAU004_02569.
- UDP-N-acetylmuramoyl-L-alanyl-D-glutamyl-L-lysine + ATP + Ala-Ala <=> UDP-N-acetylmuramoyl-L-alanyl-D-glutamyl-L-lysyl-D-alanyl-D-alanine + ADP + Phosphate + H+ in the cytosol. Udp-N-Acetylmuramoyl-L-Alanyl-D-Glutamyl-L-Lysine:Alanyl-D-Alanine Ligase (Adp-Forming) (EC 6.3.2.10), encoded by efu:HMPREF0351_10179 or slac:SKTS_14590.
- ATP + L-Lysine + UDP-N-acetylmuramoyl-L-alanyl-D-glutamate => UDP-N-acetylmuramoyl-L-alanyl-gamma-D-glutamyl-L-lysine + ADP + Phosphate + H+ in the cytosol. UDP-N-acetylmuramoyl-L-alanyl-D-glutamate:L-lysine ligase (EC 6.3.2.7), no gene assigned.
- UDP-N-acetylmuramoyl-L-alanyl-gamma-D-glutamyl-L-lysine + ATP + Ala-Ala => UDPMurAc(oyl-L-Ala-D-gamma-Glu-L-Lys-D-Ala-D-Ala) + ADP + Phosphate + H+ in the cytosol. UDP-N-acetylmuramoyl-L-alanyl-D-glutamyl-L-lysine:alanyl-D-alanine (EC 6.3.2.10), no gene assigned.

Genes: efc:EFAU004_01067, byl:A4V09_11710, cari:FNU76_10650, efc:EFAU004_02585, efu:HMPREF0351_10179, slac:SKTS_14590, efc:EFAU004_00768, efc:EFAU004_02569, efc:EFAU004_00766

Subsystem: Peptidoglycan biosynthesis